Clostridium difficile 630 (csbl/Jenior_CdifficileGENRE_2021): Pentose phosphate pathway
Organism: Clostridioides difficile 630
7 reactions and 12 genes.
The model file names no subsystems; reactions are grouped by the subsystem or pathway that their identifiers have in BiGG, VMH, KEGG or MetaCyc, so a group may be only a fragment of its pathway.

- deoxyribose-1-phosphate ⇌ deoxyribose-5-phosphate in the cytosol. 2-Deoxy-D-ribose 1-phosphate 1,5-phosphomutase (EC 5.4.2.7), encoded by 272563.8.peg.1282.
- deoxyribose-5-phosphate ⇌ Acetaldehyde + Glyceraldehyde3-phosphate in the cytosol. 2-deoxy-D-ribose-5-phosphate acetaldehyde-lyase (D-glyceraldehyde-3-phosphate-forming) (EC 4.1.2.4), encoded by 272563.8.peg.1574.
- Glyceraldehyde3-phosphate + Sedoheptulose7-phosphate ⇌ D-fructose-6-phosphate + D-Erythrose4-phosphate in the cytosol. sedoheptulose-7-phosphate:D-glyceraldehyde-3-phosphate glyceronetransferase (EC 2.2.1.2), encoded by 272563.8.peg.2218 or 272563.8.peg.2446 or 272563.8.peg.3250.
- Glyceraldehyde3-phosphate + Sedoheptulose7-phosphate ⇌ ribose-5-phosphate + D-Xylulose5-phosphate in the cytosol. Sedoheptulose-7-phosphate:D-glyceraldehyde-3-phosphate glycolaldehyde transferase (EC 2.2.1.1), encoded by (272563.8.peg.3625 or 272563.8.peg.2439) and (272563.8.peg.2438 or 272563.8.peg.3624).
- Ribose 1-phosphate ⇌ ribose-5-phosphate in the cytosol. D-Ribose 1,5-phosphomutase (EC 5.4.2.2, 5.4.2.7), no gene assigned.
- ribose-5-phosphate ⇌ D-Ribulose5-phosphate in the cytosol. D-ribose-5-phosphate aldose-ketose-isomerase (EC 5.3.1.6), no gene assigned.
- D-Ribulose5-phosphate ⇌ D-Xylulose5-phosphate in the cytosol. D-Ribulose-5-phosphate 3-epimerase (EC 5.1.3.1), encoded by 272563.8.peg.2436 or 272563.8.peg.2699 or 272563.8.peg.3253.